NausubeliERTm2 (maureencarey/paradigm): Transport, Inner Membrane
Organism: an organism or community that the file does not name
45 reactions and 5 genes.
The model file names no subsystems; reactions are grouped by the subsystem or pathway that their identifiers have in BiGG, VMH, KEGG or MetaCyc, so a group may be only a fragment of its pathway.

- ATP [cytoplasm] + H2O [cytoplasm] + Phosphatidylglycerol (dihexadec-9-enoyl, n-C16:1) [cytoplasm] => ADP [cytoplasm] + H+ [cytoplasm] + Phosphatidylglycerol (dihexadec-9-enoyl, n-C16:1) [periplasm] + Phosphate [cytoplasm]. Phosphatidylglycerol transport via ABC system (n-C16:1, periplasm), encoded by NERG_01573-t26_1-p1.
- ATP [cytoplasm] + H2O [cytoplasm] + Phosphatidylglycerophosphate (dihexadecanoyl, n-C16:0) [cytoplasm] => ADP [cytoplasm] + H+ [cytoplasm] + Phosphatidylglycerophosphate (dihexadecanoyl, n-C16:0) [periplasm] + Phosphate [cytoplasm]. Phosphatidylglycerophosphate transport via ABC system (n-C16:0, periplasm), encoded by NERG_01573-t26_1-p1.
- ATP [cytoplasm] + H2O [cytoplasm] + Phosphatidylglycerophosphate (dioctadec-11-enoyl, n-C18:1) [cytoplasm] => ADP [cytoplasm] + H+ [cytoplasm] + Phosphatidylglycerophosphate (dioctadec-11-enoyl, n-C18:1) [periplasm] + Phosphate [cytoplasm]. Phosphatidylglycerophosphate transport via ABC system (n-C18:1, periplasm), encoded by NERG_01573-t26_1-p1.
- ATP [cytoplasm] + Sn-Glycero-3-phosphocholine [extracellular] + H2O [cytoplasm] => ADP [cytoplasm] + Sn-Glycero-3-phosphocholine [cytoplasm] + H+ [cytoplasm] + Phosphate [cytoplasm]. Sn-glycerol-3-phosphocholine transport via ABC system (periplasm), encoded by NERG_01988-t26_1-p1 or NERG_02095-t26_1-p1.
- ATP [cytoplasm] + Glycerophosphoglycerol [extracellular] + H2O [cytoplasm] => ADP [cytoplasm] + Glycerophosphoglycerol [cytoplasm] + H+ [cytoplasm] + Phosphate [cytoplasm]. Sn-glycerol-3-phosphoglycerol transport via ABC system (periplasm), encoded by NERG_01988-t26_1-p1 or NERG_02095-t26_1-p1.
- ATP [cytoplasm] + H2O [cytoplasm] + Phosphatidylserine (ditetradec-7-enoyl, n-C14:1) [cytoplasm] => ADP [cytoplasm] + H+ [cytoplasm] + Phosphate [cytoplasm] + Phosphatidylserine (ditetradec-7-enoyl, n-C14:1) [periplasm]. Phosphatidylserine transport via ABC system (n-C14:1, periplasm), encoded by NERG_01573-t26_1-p1.
- ATP [cytoplasm] + H2O [cytoplasm] + Phosphatidylserine (dihexadec-9-enoyl, n-C16:1) [cytoplasm] => ADP [cytoplasm] + H+ [cytoplasm] + Phosphate [cytoplasm] + Phosphatidylserine (dihexadec-9-enoyl, n-C16:1) [periplasm]. Phosphatidylserine transport via ABC system (n-C16:1, periplasm), encoded by NERG_01573-t26_1-p1.
- ATP [cytoplasm] + Chromate [extracellular] + H2O [cytoplasm] => ADP [cytoplasm] + Chromate [cytoplasm] + H+ [cytoplasm] + Phosphate [cytoplasm]. Chromate transport via ABC system (periplasm), encoded by NERG_01906-t26_1-p1.
- Iron (Fe3+) [extracellular] + GTP [cytoplasm] + H2O [cytoplasm] => Iron (Fe3+) [cytoplasm] + GDP [cytoplasm] + H+ [cytoplasm] + Phosphate [cytoplasm]. Iron (III) transport via ABC system (GTP) (periplasm), encoded by NERG_02236-t26_1-p1.
- ATP [cytoplasm] + H2O [cytoplasm] + 1,2-didodecanoyl-sn-glycerol 3-phosphate [cytoplasm] => ADP [cytoplasm] + H+ [cytoplasm] + 1,2-didodecanoyl-sn-glycerol 3-phosphate [periplasm] + Phosphate [cytoplasm]. Phosphatidate transport via ABC system (n-C12:0, periplasm), encoded by NERG_01573-t26_1-p1.
- ATP [cytoplasm] + H2O [cytoplasm] + 1,2-dioctadecanoyl-sn-glycerol 3-phosphate [cytoplasm] => ADP [cytoplasm] + H+ [cytoplasm] + 1,2-dioctadecanoyl-sn-glycerol 3-phosphate [periplasm] + Phosphate [cytoplasm]. Phosphatidate transport via ABC system (n-C18:0, periplasm), encoded by NERG_01573-t26_1-p1.
- ATP [cytoplasm] + H2O [cytoplasm] + 1,2-dioctadec-11-enoyl-sn-glycerol 3-phosphate [cytoplasm] => ADP [cytoplasm] + H+ [cytoplasm] + 1,2-dioctadec-11-enoyl-sn-glycerol 3-phosphate [periplasm] + Phosphate [cytoplasm]. Phosphatidate transport via ABC system (n-C18:1, periplasm), encoded by NERG_01573-t26_1-p1.
- ATP [cytoplasm] + H2O [cytoplasm] + Phosphatidylserine (dioctadec-11-enoyl, n-C18:1) [cytoplasm] => ADP [cytoplasm] + H+ [cytoplasm] + Phosphate [cytoplasm] + Phosphatidylserine (dioctadec-11-enoyl, n-C18:1) [periplasm]. Phosphatidylserine transport via ABC system (n-C18:1, periplasm), encoded by NERG_01573-t26_1-p1.
- ATP [cytoplasm] + H2O [cytoplasm] + Phosphatidylethanolamine (didodecanoyl, n-C12:0) [cytoplasm] => ADP [cytoplasm] + H+ [cytoplasm] + Phosphatidylethanolamine (didodecanoyl, n-C12:0) [periplasm] + Phosphate [cytoplasm]. Phosphatidylethanolamine transport via ABC system (n-C12:0, periplasm), encoded by NERG_01573-t26_1-p1.
- ATP [cytoplasm] + H2O [cytoplasm] + Phosphatidylethanolamine (dioctadecanoyl, n-C18:0) [cytoplasm] => ADP [cytoplasm] + H+ [cytoplasm] + Phosphatidylethanolamine (dioctadecanoyl, n-C18:0) [periplasm] + Phosphate [cytoplasm]. Phosphatidylethanolamine transport via ABC system (n-C18:0, periplasm), encoded by NERG_01573-t26_1-p1.
- ATP [cytoplasm] + H2O [cytoplasm] + Phosphatidylethanolamine (dioctadec-11-enoyl, n-C18:1) [cytoplasm] => ADP [cytoplasm] + H+ [cytoplasm] + Phosphatidylethanolamine (dioctadec-11-enoyl, n-C18:1) [periplasm] + Phosphate [cytoplasm]. Phosphatidylethanolamine transport via ABC system (n-C18:1, periplasm), encoded by NERG_01573-t26_1-p1.
- ATP [cytoplasm] + H2O [cytoplasm] + Phosphatidylglycerol (ditetradec-7-enoyl, n-C14:1) [cytoplasm] => ADP [cytoplasm] + H+ [cytoplasm] + Phosphatidylglycerol (ditetradec-7-enoyl, n-C14:1) [periplasm] + Phosphate [cytoplasm]. Phosphatidylglycerol transport via ABC system (n-C14:1, periplasm), encoded by NERG_01573-t26_1-p1.
- ATP [cytoplasm] + H2O [cytoplasm] + Phosphatidylglycerol (dioctadecanoyl, n-C18:0) [cytoplasm] => ADP [cytoplasm] + H+ [cytoplasm] + Phosphatidylglycerol (dioctadecanoyl, n-C18:0) [periplasm] + Phosphate [cytoplasm]. Phosphatidylglycerol transport via ABC system (n-C18:0, periplasm), encoded by NERG_01573-t26_1-p1.
- ATP [cytoplasm] + H2O [cytoplasm] + Phosphatidylglycerophosphate (ditetradecanoyl, n-C14:0) [cytoplasm] => ADP [cytoplasm] + H+ [cytoplasm] + Phosphatidylglycerophosphate (ditetradecanoyl, n-C14:0) [periplasm] + Phosphate [cytoplasm]. Phosphatidylglycerophosphate transport via ABC system (n-C14:0, periplasm), encoded by NERG_01573-t26_1-p1.
- ATP [cytoplasm] + H2O [cytoplasm] + Phosphatidylserine (ditetradecanoyl, n-C14:0) [cytoplasm] => ADP [cytoplasm] + H+ [cytoplasm] + Phosphate [cytoplasm] + Phosphatidylserine (ditetradecanoyl, n-C14:0) [periplasm]. Phosphatidylserine transport via ABC system (n-C14:0, periplasm), encoded by NERG_01573-t26_1-p1.
- ATP [cytoplasm] + H2O [cytoplasm] + Phosphatidylserine (dioctadecanoyl, n-C18:0) [cytoplasm] => ADP [cytoplasm] + H+ [cytoplasm] + Phosphate [cytoplasm] + Phosphatidylserine (dioctadecanoyl, n-C18:0) [periplasm]. Phosphatidylserine transport via ABC system (n-C18:0, periplasm), encoded by NERG_01573-t26_1-p1.
- ATP [cytoplasm] + H2O [cytoplasm] + Sulfite [extracellular] => ADP [cytoplasm] + H+ [cytoplasm] + Phosphate [cytoplasm] + Sulfite [cytoplasm]. Sulfite transport via ABC system (periplasm), encoded by NERG_01906-t26_1-p1.
- ATP [cytoplasm] + H2O [cytoplasm] + 1,2-ditetradec-7-enoyl-sn-glycerol 3-phosphate [cytoplasm] => ADP [cytoplasm] + H+ [cytoplasm] + 1,2-ditetradec-7-enoyl-sn-glycerol 3-phosphate [periplasm] + Phosphate [cytoplasm]. Phosphatidate transport via ABC system (n-C14:1, periplasm), encoded by NERG_01573-t26_1-p1.
- ATP [cytoplasm] + H2O [cytoplasm] + Phosphatidylserine (didodecanoyl, n-C12:0) [cytoplasm] => ADP [cytoplasm] + H+ [cytoplasm] + Phosphate [cytoplasm] + Phosphatidylserine (didodecanoyl, n-C12:0) [periplasm]. Phosphatidylserine transport via ABC system (n-C12:0, periplasm), encoded by NERG_01573-t26_1-p1.
- ATP [cytoplasm] + H2O [cytoplasm] + Phosphatidylserine (dihexadecanoyl, n-C16:0) [cytoplasm] => ADP [cytoplasm] + H+ [cytoplasm] + Phosphate [cytoplasm] + Phosphatidylserine (dihexadecanoyl, n-C16:0) [periplasm]. Phosphatidylserine transport via ABC system (n-C16:0, periplasm), encoded by NERG_01573-t26_1-p1.
- ATP [cytoplasm] + H2O [cytoplasm] + 1,2-ditetradecanoyl-sn-glycerol 3-phosphate [cytoplasm] => ADP [cytoplasm] + H+ [cytoplasm] + 1,2-ditetradecanoyl-sn-glycerol 3-phosphate [periplasm] + Phosphate [cytoplasm]. Phosphatidate transport via ABC system (n-C14:0, periplasm), encoded by NERG_01573-t26_1-p1.
- ATP [cytoplasm] + H2O [cytoplasm] + 1,2-dihexadecanoyl-sn-glycerol 3-phosphate [cytoplasm] => ADP [cytoplasm] + H+ [cytoplasm] + 1,2-dihexadecanoyl-sn-glycerol 3-phosphate [periplasm] + Phosphate [cytoplasm]. Phosphatidate transport via ABC system (n-C16:0, periplasm), encoded by NERG_01573-t26_1-p1.
- ATP [cytoplasm] + H2O [cytoplasm] + Phosphatidylethanolamine (ditetradecanoyl, n-C14:0) [cytoplasm] => ADP [cytoplasm] + H+ [cytoplasm] + Phosphatidylethanolamine (ditetradecanoyl, n-C14:0) [periplasm] + Phosphate [cytoplasm]. Phosphatidylethanolamine transport via ABC system (n-C14:0, periplasm), encoded by NERG_01573-t26_1-p1.
- ATP [cytoplasm] + Sn-Glycero-3-phospho-1-inositol [extracellular] + H2O [cytoplasm] => ADP [cytoplasm] + Sn-Glycero-3-phospho-1-inositol [cytoplasm] + H+ [cytoplasm] + Phosphate [cytoplasm]. Sn-glycerol-3-phosphoethanolamine transport via ABC system (periplasm), encoded by NERG_01988-t26_1-p1 or NERG_02095-t26_1-p1.
- ATP [cytoplasm] + Glycerophosphoserine [extracellular] + H2O [cytoplasm] => ADP [cytoplasm] + Glycerophosphoserine [cytoplasm] + H+ [cytoplasm] + Phosphate [cytoplasm]. Sn-glycerol-3-phosphoserine transport via ABC system (periplasm), encoded by NERG_01988-t26_1-p1 or NERG_02095-t26_1-p1.
- ATP [cytoplasm] + H2O [cytoplasm] + Phosphatidylethanolamine (dihexadecanoyl, n-C16:0) [cytoplasm] => ADP [cytoplasm] + H+ [cytoplasm] + Phosphatidylethanolamine (dihexadecanoyl, n-C16:0) [periplasm] + Phosphate [cytoplasm]. Phosphatidylethanolamine transport via ABC system (n-C16:0, periplasm), encoded by NERG_01573-t26_1-p1.
- ATP [cytoplasm] + H2O [cytoplasm] + Phosphatidylglycerol (dihexadecanoyl, n-C16:0) [cytoplasm] => ADP [cytoplasm] + H+ [cytoplasm] + Phosphatidylglycerol (dihexadecanoyl, n-C16:0) [periplasm] + Phosphate [cytoplasm]. Phosphatidylglycerol transport via ABC system (n-C16:0, periplasm), encoded by NERG_01573-t26_1-p1.
- ATP [cytoplasm] + H2O [cytoplasm] + Phosphatidylethanolamine (dihexadec-9enoyl, n-C16:1) [cytoplasm] => ADP [cytoplasm] + H+ [cytoplasm] + Phosphatidylethanolamine (dihexadec-9enoyl, n-C16:1) [periplasm] + Phosphate [cytoplasm]. Phosphatidylethanolamine transport via ABC system (n-C16:1, periplasm), encoded by NERG_01573-t26_1-p1.
- ATP [cytoplasm] + H2O [cytoplasm] + Phosphatidylglycerophosphate (didodecanoyl, n-C12:0) [cytoplasm] => ADP [cytoplasm] + H+ [cytoplasm] + Phosphatidylglycerophosphate (didodecanoyl, n-C12:0) [periplasm] + Phosphate [cytoplasm]. Phosphatidylglycerophosphate transport via ABC system (n-C12:0, periplasm), encoded by NERG_01573-t26_1-p1.
- ATP [cytoplasm] + H2O [cytoplasm] + Phosphatidylglycerol (didodecanoyl, n-C12:0) [cytoplasm] => ADP [cytoplasm] + H+ [cytoplasm] + Phosphatidylglycerol (didodecanoyl, n-C12:0) [periplasm] + Phosphate [cytoplasm]. Phosphatidylglycerol transport via ABC system (n-C12:0, periplasm), encoded by NERG_01573-t26_1-p1.
- ATP [cytoplasm] + H2O [cytoplasm] + Phosphatidylglycerophosphate (ditetradec-7-enoyl, n-C14:1) [cytoplasm] => ADP [cytoplasm] + H+ [cytoplasm] + Phosphatidylglycerophosphate (ditetradec-7-enoyl, n-C14:1) [periplasm] + Phosphate [cytoplasm]. Phosphatidylglycerophosphate transport via ABC system (n-C14:1, periplasm), encoded by NERG_01573-t26_1-p1.
- ATP [cytoplasm] + H2O [cytoplasm] + Phosphatidylglycerol (ditetradecanoyl, n-C14:0) [cytoplasm] => ADP [cytoplasm] + H+ [cytoplasm] + Phosphatidylglycerol (ditetradecanoyl, n-C14:0) [periplasm] + Phosphate [cytoplasm]. Phosphatidylglycerol transport via ABC system (n-C14:0, periplasm), encoded by NERG_01573-t26_1-p1.
- ATP [cytoplasm] + H2O [cytoplasm] + Phosphatidylglycerol (dioctadec-11-enoyl, n-C18:1) [cytoplasm] => ADP [cytoplasm] + H+ [cytoplasm] + Phosphatidylglycerol (dioctadec-11-enoyl, n-C18:1) [periplasm] + Phosphate [cytoplasm]. Phosphatidylglycerol transport via ABC system (n-C18:1, periplasm), encoded by NERG_01573-t26_1-p1.
- ATP [cytoplasm] + Sn-Glycero-3-phosphoethanolamine [extracellular] + H2O [cytoplasm] => ADP [cytoplasm] + Sn-Glycero-3-phosphoethanolamine [cytoplasm] + H+ [cytoplasm] + Phosphate [cytoplasm]. Sn-glycerol-3-phosphoethanolamine transport via ABC system (periplasm), encoded by NERG_01988-t26_1-p1 or NERG_02095-t26_1-p1.
- ATP [cytoplasm] + H2O [cytoplasm] + Phosphatidylglycerophosphate (dihexadec-9-enoyl, n-C16:1) [cytoplasm] => ADP [cytoplasm] + H+ [cytoplasm] + Phosphatidylglycerophosphate (dihexadec-9-enoyl, n-C16:1) [periplasm] + Phosphate [cytoplasm]. Phosphatidylglycerophosphate transport via ABC system (n-C16:1, periplasm), encoded by NERG_01573-t26_1-p1.
- ATP [cytoplasm] + H2O [cytoplasm] + Phosphatidylglycerophosphate (dioctadecanoyl, n-C18:0) [cytoplasm] => ADP [cytoplasm] + H+ [cytoplasm] + Phosphatidylglycerophosphate (dioctadecanoyl, n-C18:0) [periplasm] + Phosphate [cytoplasm]. Phosphatidylglycerophosphate transport via ABC system (n-C18:0, periplasm), encoded by NERG_01573-t26_1-p1.
- ATP [cytoplasm] + H2O [cytoplasm] + KDO(2)-lipid IV(A) [cytoplasm] => ADP [cytoplasm] + H+ [cytoplasm] + KDO(2)-lipid IV(A) [extracellular] + Phosphate [cytoplasm]. KDO(2)-lipid IV A transport via ABC system (periplasm), encoded by NERG_01573-t26_1-p1.
- ATP [cytoplasm] + H2O [cytoplasm] + 1,2-dihexadec-9-enoyl-sn-glycerol 3-phosphate [cytoplasm] => ADP [cytoplasm] + H+ [cytoplasm] + 1,2-dihexadec-9-enoyl-sn-glycerol 3-phosphate [periplasm] + Phosphate [cytoplasm]. Phosphatidate transport via ABC system (n-C16:1, periplasm), encoded by NERG_01573-t26_1-p1.
- ATP [cytoplasm] + Glycerol 2-phosphate [extracellular] + H2O [cytoplasm] => ADP [cytoplasm] + Glycerol 2-phosphate [cytoplasm] + H+ [cytoplasm] + Phosphate [cytoplasm]. Sn-Glycerol 2-phosphate transport via ABC system (periplasm), encoded by NERG_01988-t26_1-p1.
- ATP [cytoplasm] + H2O [cytoplasm] + Phosphatidylethanolamine (ditetradec-7-enoyl, n-C14:1) [cytoplasm] => ADP [cytoplasm] + H+ [cytoplasm] + Phosphatidylethanolamine (ditetradec-7-enoyl, n-C14:1) [periplasm] + Phosphate [cytoplasm]. Phosphatidylethanolamine transport via ABC system (n-C14:1, periplasm), encoded by NERG_01573-t26_1-p1.

Genes: NERG_01573-t26_1-p1, NERG_01988-t26_1-p1, NERG_02095-t26_1-p1, NERG_01906-t26_1-p1, NERG_02236-t26_1-p1